Pathway: Biosynthesis of secondary metabolites - Methylocystis heyeri (part 2 of 3)
KEGG pathway mhey01110
Organism: Methylocystis heyeri (Prokaryotes > Bacteria > Alphaproteobacteria > Methylocystis)
The steps and any description are KEGG's general ones. This genome's genes are matched to them by orthology.
Only part of this genome's gene assignments is listed here.

[Ubiquinone biosynthesis, prokaryotes, chorismate (+ polyprenyl-PP) => ubiquinol (module M00117, partly present)]
Step 4: 2-Polyprenylphenol <=> 2-Polyprenyl-6-hydroxyphenol. Reaction R08768.
Step 5: 2-Polyprenyl-6-hydroxyphenol <=> 2-Polyprenyl-6-methoxyphenol. 2-Polyprenyl-6-hydroxyphenol + S-Adenosyl-L-methionine <=> 2-Polyprenyl-6-methoxyphenol + S-Adenosyl-L-homocysteine (R08769, EC 2.1.1.222). Catalysed by 2-polyprenyl-6-hydroxyphenyl methylase / 3-demethylubiquinone-9 3-methyltransferase: ubiG (H2LOC_018770).
Step 6: 2-Polyprenyl-6-methoxyphenol <=> 2-Methoxy-6-all-trans-polyprenyl-1,4-benzoquinol. Reaction R12658.
Step 7: 2-Methoxy-6-all-trans-polyprenyl-1,4-benzoquinol <=> 5-Methoxy-2-methyl-3-(all-trans-polyprenyl)benzene-1,4-diol. S-Adenosyl-L-methionine + 2-Methoxy-6-all-trans-polyprenyl-1,4-benzoquinol <=> S-Adenosyl-L-homocysteine + 5-Methoxy-2-methyl-3-(all-trans-polyprenyl)benzene-1,4-diol (R09737, EC 2.1.1.201). Catalysed by demethylmenaquinone methyltransferase / 2-methoxy-6-polyprenyl-1,4-benzoquinol methylase: ubiE (H2LOC_014735).
Step 8: 5-Methoxy-2-methyl-3-(all-trans-polyprenyl)benzene-1,4-diol <=> 3-Demethylubiquinol. Reaction R12067.
Step 9: 3-Demethylubiquinol <=> Ubiquinol. S-Adenosyl-L-methionine + 3-Demethylubiquinol <=> S-Adenosyl-L-homocysteine + Ubiquinol (R12657, EC 2.1.1.64). Catalysed by 2-polyprenyl-6-hydroxyphenyl methylase / 3-demethylubiquinone-9 3-methyltransferase: ubiG.

[Glyoxylate cycle (module M00012, partly present)]
Step 1: Acetyl-CoA + Oxaloacetate <=> Citrate. Citrate + CoA <=> Acetyl-CoA + H2O + Oxaloacetate (R00351, EC 2.3.3.1). Catalysed by citrate synthase: gltA (H2LOC_004805).
Step 2: Citrate <=> cis-Aconitate. Citrate <=> cis-Aconitate + H2O (R01325, EC 4.2.1.3). Catalysed by aconitate hydratase: H2LOC_015350, acnA (H2LOC_020520), H2LOC_020725.
Step 3: cis-Aconitate <=> Isocitrate. Isocitrate <=> cis-Aconitate + H2O (R01900, EC 4.2.1.3). Catalysed by aconitate hydratase: H2LOC_015350, acnA, H2LOC_020725.
Step 4: Isocitrate <=> Glyoxylate. Reaction R00479.
Step 5: Acetyl-CoA + Glyoxylate => (S)-Malate. Reaction R00472 or R00473 then R10612.
Step 6: (S)-Malate <=> Oxaloacetate. (S)-Malate + NAD+ <=> Oxaloacetate + NADH + H+ (R00342, EC 1.1.1.37). Catalysed by malate dehydrogenase: mdh (H2LOC_011990).

[Pantothenate biosynthesis, valine/L-aspartate => pantothenate (module M00119, partly present)]
Step 1: L-Valine <=> 3-Methyl-2-oxobutanoic acid. Reaction R01214 (H2LOC_004090, H2LOC_016165), as in step 5 of module M00019.
Step 2: 3-Methyl-2-oxobutanoic acid <=> 2-Dehydropantoate. 5,10-Methylenetetrahydrofolate + 3-Methyl-2-oxobutanoic acid + H2O <=> Tetrahydrofolate + 2-Dehydropantoate (R01226, EC 2.1.2.11). Catalysed by 3-methyl-2-oxobutanoate hydroxymethyltransferase: panB (H2LOC_016695).
Step 3: 2-Dehydropantoate <=> (R)-Pantoate. Reaction R02472.
Step 4: New starting compound: L-Aspartate <=> beta-Alanine. Reaction R00489.
Step 5: (R)-Pantoate + beta-Alanine <=> Pantothenate. ATP + (R)-Pantoate + beta-Alanine <=> AMP + Diphosphate + Pantothenate (R02473, EC 6.3.2.1). Catalysed by pantoate--beta-alanine ligase: H2LOC_015285.

[Trehalose biosynthesis, D-glucose-1P => trehalose (module M00565, partly present)]
Step 1: D-Glucose 1-phosphate <=> ADP-glucose. ATP + D-Glucose 1-phosphate <=> Diphosphate + ADP-glucose (R00948, EC 2.7.7.27). Catalysed by glucose-1-phosphate adenylyltransferase: glgC (H2LOC_015600).
Step 2: ADP-glucose <=> Amylose. ADP-glucose + Amylose <=> ADP + Amylose (R02421, EC 2.4.1.21). Catalysed by starch synthase: H2LOC_015595.
Step 3: Amylose <=> Starch (R02110, EC 2.4.1.18). Catalysed by 1,4-alpha-glucan branching enzyme: glgB (H2LOC_015605).
Step 4: Starch <=> Maltodextrin. Reaction R11261.
Step 5: Maltodextrin <=> 1-alpha-D-[(1->4)-alpha-D-Glucosyl](n-1)-alpha-D-glucopyranoside. Reaction R01824.
Step 6: 1-alpha-D-[(1->4)-alpha-D-Glucosyl](n-1)-alpha-D-glucopyranoside <=> alpha,alpha-Trehalose. Reaction R11256.

[C10-C20 isoprenoid biosynthesis, bacteria (module M00364, partly present)]
Step 1: Dimethylallyl diphosphate + Isopentenyl diphosphate <=> Geranyl diphosphate. Dimethylallyl diphosphate + Isopentenyl diphosphate <=> Diphosphate + Geranyl diphosphate (R01658, EC 2.5.1.1). Catalysed by farnesyl diphosphate synthase: H2LOC_014790.
Step 2: Geranyl diphosphate + Isopentenyl diphosphate <=> trans,trans-Farnesyl diphosphate. Geranyl diphosphate + Isopentenyl diphosphate <=> Diphosphate + trans,trans-Farnesyl diphosphate (R02003, EC 2.5.1.10). Catalysed by farnesyl diphosphate synthase: H2LOC_014790.
Step 3: trans,trans-Farnesyl diphosphate + Isopentenyl diphosphate <=> Geranylgeranyl diphosphate. Reaction R02061.

[Further reactions]
* Geranylgeranyl diphosphate <=> Prephytoene diphosphate. 2 Geranylgeranyl diphosphate <=> Diphosphate + Prephytoene diphosphate (R02065, EC 2.5.1.32). Catalysed by 15-cis-phytoene synthase: H2LOC_000035.
* Prephytoene diphosphate <=> 15-cis-Phytoene. Prephytoene diphosphate <=> Diphosphate + 15-cis-Phytoene (R04218, EC 2.5.1.32). Catalysed by 15-cis-phytoene synthase: H2LOC_000035.
* Acetyl-CoA <=> Acetoacetyl-CoA. 2 Acetyl-CoA <=> CoA + Acetoacetyl-CoA (R00238, EC 2.3.1.9). Catalysed by acetyl-CoA C-acetyltransferase: H2LOC_002470, H2LOC_016980, H2LOC_019565.
* trans-Anhydromevalonate 5-phosphate <=> Isopentenyl phosphate. trans-Anhydromevalonate 5-phosphate <=> Isopentenyl phosphate + CO2 (R12895, EC 4.1.1.126). Catalysed by flavin prenyltransferase: H2LOC_014365.
* (5S,6S)-6-Amino-5-hydroxycyclohexa-1,3-diene-1-carboxylate <=> (1R,6S)-6-Amino-5-oxocyclohex-2-ene-1-carboxylate (R09707, EC 5.3.3.17). Catalysed by trans-2,3-dihydro-3-hydroxyanthranilate isomerase: H2LOC_012775.
* 2-Phosphoglycolate <=> Glycolate. 2-Phosphoglycolate + H2O <=> Glycolate + Orthophosphate (R01334, EC 3.1.3.18). Catalysed by phosphoglycolate phosphatase: H2LOC_009315.
* Glycolate + Oxygen <=> Glyoxylate + Hydrogen peroxide (R00475, EC 1.1.3.15). Catalysed by glycolate dehydrogenase FAD-linked subunit: H2LOC_011785; glycolate dehydrogenase FAD-binding subunit: glcE (H2LOC_011780); glycolate dehydrogenase iron-sulfur subunit: glcF (H2LOC_011775).
* Glyoxylate + L-Glutamate <=> 2-Oxoglutarate + Glycine. Glycine + 2-Oxoglutarate <=> Glyoxylate + L-Glutamate (R00372, EC 2.6.1.44). Catalysed by alanine-glyoxylate transaminase / serine-glyoxylate transaminase / serine-pyruvate transaminase: H2LOC_011840.
* Glycine <=> L-Serine. 5,10-Methylenetetrahydrofolate + Glycine + H2O <=> Tetrahydrofolate + L-Serine (R00945, EC 2.1.2.1). Catalysed by glycine hydroxymethyltransferase: H2LOC_005345, H2LOC_011415.
* L-Serine + Glyoxylate <=> Hydroxypyruvate + Glycine (R00588, EC 2.6.1.45). Catalysed by alanine-glyoxylate transaminase / serine-glyoxylate transaminase / serine-pyruvate transaminase: H2LOC_011840.
* Hydroxypyruvate <=> D-Glycerate. D-Glycerate + NAD+ <=> Hydroxypyruvate + NADH + H+ (R01388, EC 1.1.1.26, 1.1.1.29). Catalysed by glyoxylate reductase: H2LOC_014975; glycerate dehydrogenase: H2LOC_011835.
* Glycine <=> Ammonia. Glycine + Tetrahydrofolate + NAD+ <=> 5,10-Methylenetetrahydrofolate + Ammonia + CO2 + NADH + H+ (R01221, EC 1.4.1.27). Catalysed by glycine cleavage system P protein (glycine dehydrogenase) subunit 1: H2LOC_005230; glycine cleavage system P protein (glycine dehydrogenase) subunit 2: H2LOC_005235; dihydrolipoyl dehydrogenase: lpdA (H2LOC_002020), H2LOC_015770; glycine cleavage system T protein (aminomethyltransferase): gcvT (H2LOC_005220); glycine cleavage system H protein: gcvH (H2LOC_005225).
* Demethylmenaquinol <=> Menaquinol. Demethylmenaquinol + S-Adenosyl-L-methionine <=> Menaquinol + S-Adenosyl-L-homocysteine (R09736, EC 2.1.1.163). Catalysed by demethylmenaquinone methyltransferase / 2-methoxy-6-polyprenyl-1,4-benzoquinol methylase: ubiE.
* D-Fructose 6-phosphate <=> D-Mannose 6-phosphate. D-Mannose 6-phosphate <=> D-Fructose 6-phosphate (R00772, EC 5.3.1.8). Catalysed by mannose-1-phosphate guanylyltransferase / mannose-6-phosphate isomerase: H2LOC_019530.
* D-Mannose 6-phosphate <=> D-Mannose 1-phosphate (R01818, EC 5.4.2.8). Catalysed by phosphomannomutase / phosphoglucomutase: H2LOC_016880.
* D-Mannose 1-phosphate <=> GDP-mannose. GTP + D-Mannose 1-phosphate <=> Diphosphate + GDP-mannose (R00885, EC 2.7.7.13). Catalysed by mannose-1-phosphate guanylyltransferase / mannose-6-phosphate isomerase: H2LOC_019530.
* Glycine <=> 5-Aminolevulinate. Succinyl-CoA + Glycine <=> 5-Aminolevulinate + CoA + CO2 (R00830, EC 2.3.1.37). Catalysed by 5-aminolevulinate synthase: hemA (H2LOC_007685).
* Anthraniloyl-CoA <=> 2-Methylquinolin-4-ol. Anthraniloyl-CoA + 2 Malonyl-CoA <=> 2-Methylquinolin-4-ol + 3 CO2 + 3 CoA (R12049, EC 2.3.1.-). Catalysed by acyl carrier protein: H2LOC_001805.
* Indoleglycerol phosphate <=> Indole. Indoleglycerol phosphate <=> Indole + D-Glyceraldehyde 3-phosphate (R02340, EC 4.2.1.20). Catalysed by tryptophan synthase alpha chain: H2LOC_018375; tryptophan synthase beta chain: trpB.
* L-Methionine <=> S-Adenosyl-L-methionine. Orthophosphate + Diphosphate + S-Adenosyl-L-methionine <=> ATP + L-Methionine + H2O (R00177, EC 2.5.1.6). Catalysed by S-adenosylmethionine synthetase: H2LOC_000595, H2LOC_011075.
* L-4-Hydroxyphenylglycine + L-Arginine + L-Serine <=> Nocardicin G. 5 ATP + 3 L-4-Hydroxyphenylglycine + L-Arginine + L-Serine + H2O <=> 5 AMP + 5 Diphosphate + Nocardicin G + L-4-Hydroxyphenylglycyl-L-arginine (R10880). Catalysed by MbtH protein: H2LOC_013825.
* L-Tryptophan <=> Tryptamine. L-Tryptophan <=> Tryptamine + CO2 (R00685, EC 4.1.1.105, 4.1.1.28). Catalysed by aromatic-L-amino-acid/L-tryptophan decarboxylase: H2LOC_015010.
* 3,4-Dehydrorhodopin <=> Anhydrorhodovibrin. 3,4-Dehydrorhodopin + S-Adenosyl-L-methionine <=> Anhydrorhodovibrin + S-Adenosyl-L-homocysteine (R07521, EC 2.1.1.210). Catalysed by demethylspheroidene O-methyltransferase: H2LOC_006870.
* Hydroxyspirilloxanthin <=> Spirilloxanthin. Hydroxyspirilloxanthin + S-Adenosyl-L-methionine <=> Spirilloxanthin + S-Adenosyl-L-homocysteine (R07524, EC 2.1.1.210). Catalysed by demethylspheroidene O-methyltransferase: H2LOC_006870.
* 1'-Hydroxy-1',2'-dihydro-beta,psi-caroten-4'-one <=> Thiothece-474. 1'-Hydroxy-1',2'-dihydro-beta,psi-caroten-4'-one + S-Adenosyl-L-methionine <=> Thiothece-474 + S-Adenosyl-L-homocysteine (R12753, EC 2.1.1.210). Catalysed by demethylspheroidene O-methyltransferase: H2LOC_006870.
* Prephenate <=> Phenylpyruvate. Prephenate <=> Phenylpyruvate + H2O + CO2 (R01373, EC 4.2.1.51). Catalysed by prephenate dehydratase: H2LOC_018860.
* Phenylpyruvate <=> L-Phenylalanine. L-Phenylalanine + 2-Oxoglutarate <=> Phenylpyruvate + L-Glutamate (R00694, EC 2.6.1.1, 2.6.1.9). Catalysed by aspartate aminotransferase: H2LOC_006265; histidinol-phosphate aminotransferase: H2LOC_008355.
* L-Arogenate <=> L-Tyrosine. L-Arogenate + NAD+ <=> L-Tyrosine + CO2 + NADH + H+ (R00732, EC 1.3.1.43). Catalysed by cyclohexadieny/prephenate dehydrogenase: H2LOC_008360.
* L-Arogenate <=> L-Phenylalanine. L-Arogenate <=> L-Phenylalanine + H2O + CO2 (R00691, EC 4.2.1.51). Catalysed by prephenate dehydratase: H2LOC_018860.
* L-Glutamate + L-Cysteine => gamma-L-Glutamyl-L-cysteine. ATP + L-Glutamate + L-Cysteine <=> ADP + Orthophosphate + gamma-L-Glutamyl-L-cysteine (R00894, EC 6.3.2.2). Catalysed by glutamate---cysteine ligase: H2LOC_015740.
* L-Histidine => Hercynine. L-Histidine + 3 S-Adenosyl-L-methionine + H+ <=> Hercynine + 3 S-Adenosyl-L-homocysteine (R01169, EC 2.1.1.44). Catalysed by L-histidine Nalpha-methyltransferase: egtD (H2LOC_009900).
* trans,trans-Farnesyl diphosphate <=> di-trans,poly-cis-Undecaprenyl diphosphate. trans,trans-Farnesyl diphosphate + 8 Isopentenyl diphosphate <=> di-trans,poly-cis-Undecaprenyl diphosphate + 8 Diphosphate (R06447, EC 2.5.1.31). Catalysed by undecaprenyl diphosphate synthase: H2LOC_005410.
* trans,trans-Farnesyl diphosphate <=> all-trans-Octaprenyl diphosphate. trans,trans-Farnesyl diphosphate + 5 Isopentenyl diphosphate <=> all-trans-Octaprenyl diphosphate + 5 Diphosphate (R09248, EC 2.5.1.90). Catalysed by octaprenyl-diphosphate synthase: H2LOC_017435.
* S-Farnesyl protein <=> Protein C-terminal S-farnesyl-L-cysteine. S-Farnesyl protein + H2O <=> Protein C-terminal S-farnesyl-L-cysteine + Peptide (R09845, EC 3.4.24.84). Catalysed by STE24 endopeptidase: H2LOC_003430.
* Acyl-carrier protein + Malonyl-CoA <=> Malonyl-[acyl-carrier protein]. Malonyl-CoA + Acyl-carrier protein <=> CoA + Malonyl-[acyl-carrier protein] (R01626, EC 2.3.1.39). Catalysed by [acyl-carrier-protein] S-malonyltransferase: fabD (H2LOC_019020).
* Acetyl-CoA <=> Malonyl-CoA. ATP + Acetyl-CoA + HCO3- <=> ADP + Orthophosphate + Malonyl-CoA (R00742, EC 6.4.1.2). Catalysed by acetyl-CoA carboxylase, biotin carboxylase subunit: accC (H2LOC_002925); acetyl-CoA carboxylase carboxyl transferase subunit alpha: H2LOC_002270; acetyl-CoA carboxylase carboxyl transferase subunit beta: H2LOC_018380; acetyl-CoA carboxylase biotin carboxyl carrier protein: accB (H2LOC_002930).
* Acetate <=> Acetyl-CoA. ATP + Acetate + CoA <=> AMP + Diphosphate + Acetyl-CoA (R00235, EC 6.2.1.1). Catalysed by acetyl-CoA synthetase: acs (H2LOC_008440).
* cis-beta-D-Glucosyl-2-hydroxycinnamate <=> cis-2-Hydroxycinnamate. cis-beta-D-Glucosyl-2-hydroxycinnamate + H2O <=> cis-2-Hydroxycinnamate + D-Glucose (R04998, EC 3.2.1.21). Catalysed by beta-glucosidase: H2LOC_018285.
* Acetaldehyde <=> Acetate. Acetaldehyde + NADP+ + H2O <=> Acetate + NADPH + H+ (R00711, EC 1.2.1.-). Catalysed by aldehyde dehydrogenase: H2LOC_003710, H2LOC_006780.
* Malonyl-CoA <=> Dodecanoyl-[acyl-carrier protein]. Malonyl-CoA + Acetyl-CoA <=> Dodecanoyl-[acyl-carrier protein] (R11671). Catalysed by 3-oxoacyl-[acyl-carrier protein] reductase: H2LOC_009545, H2LOC_011955, H2LOC_016080, fabG (H2LOC_019025); enoyl-[acyl-carrier protein] reductase I: fabI (H2LOC_013300), fabI (H2LOC_018335); [acyl-carrier-protein] S-malonyltransferase: fabD.
* L-Aspartate <=> Oxaloacetate. L-Aspartate + 2-Oxoglutarate <=> Oxaloacetate + L-Glutamate (R00355, EC 2.6.1.1). Catalysed by aspartate aminotransferase: H2LOC_006265.
* Oxaloacetate <=> Phosphoenolpyruvate. ATP + Oxaloacetate <=> ADP + Phosphoenolpyruvate + CO2 (R00341, EC 4.1.1.49). Catalysed by phosphoenolpyruvate carboxykinase (ATP): H2LOC_013125.
* Pyruvate <=> Phosphoenolpyruvate. ATP + Pyruvate + H2O <=> AMP + Phosphoenolpyruvate + Orthophosphate (R00199, EC 2.7.9.2). Catalysed by pyruvate, water dikinase: ppsA (H2LOC_018265).
* Pyruvate <=> Phosphoenolpyruvate. ATP + Pyruvate <=> ADP + Phosphoenolpyruvate (R00200, EC 2.7.1.40). Catalysed by pyruvate kinase: H2LOC_000265, pyk (H2LOC_006085).
* Pyruvate <=> Acetyl-CoA. Pyruvate + CoA + NAD+ <=> Acetyl-CoA + CO2 + NADH + H+ (R00209, EC 1.2.1.104). Catalysed by pyruvate dehydrogenase E1 component subunit alpha: pdhA (H2LOC_006505); pyruvate dehydrogenase E1 component subunit beta: H2LOC_006500; dihydrolipoyl dehydrogenase: lpdA, H2LOC_015770; pyruvate dehydrogenase E2 component (dihydrolipoyllysine-residue acetyltransferase): H2LOC_006490.
* 4-Coumarate <=> 4-Hydroxystyrene. 4-Coumarate <=> 4-Hydroxystyrene + CO2 (R02952, EC 4.1.1.102). Catalysed by flavin prenyltransferase: H2LOC_014365.
* Sinapyl alcohol <=> Syringyl lignin (R03919, EC 1.11.1.21). Catalysed by catalase-peroxidase: katG (H2LOC_020800).
* 3,4-Dihydroxy-L-phenylalanine <=> Dopamine. 3,4-Dihydroxy-L-phenylalanine <=> Dopamine + CO2 (R02080, EC 4.1.1.28). Catalysed by aromatic-L-amino-acid/L-tryptophan decarboxylase: H2LOC_015010.
* Dopamine <=> 3,4-Dihydroxyphenylacetaldehyde. Dopamine + H2O + Oxygen <=> 3,4-Dihydroxyphenylacetaldehyde + Ammonia + Hydrogen peroxide (R04300, EC 1.4.3.4). Catalysed by monoamine oxidase: H2LOC_003465.
* L-Tyrosine <=> 3-(4-Hydroxyphenyl)pyruvate. L-Tyrosine + 2-Oxoglutarate <=> 3-(4-Hydroxyphenyl)pyruvate + L-Glutamate (R00734, EC 2.6.1.1, 2.6.1.9). Catalysed by aspartate aminotransferase: H2LOC_006265; histidinol-phosphate aminotransferase: H2LOC_008355.
* L-Tyrosine <=> Tyramine. L-Tyrosine <=> Tyramine + CO2 (R00736, EC 4.1.1.28). Catalysed by aromatic-L-amino-acid/L-tryptophan decarboxylase: H2LOC_015010.
* Coniferyl alcohol <=> Guaiacyl lignin (R02596, EC 1.11.1.21). Catalysed by catalase-peroxidase: katG.
* 4-Coumaryl alcohol <=> p-Hydroxyphenyl lignin (R04007, EC 1.11.1.21). Catalysed by catalase-peroxidase: katG.
* Chloroxanthin <=> 3,4-Dihydrospheroidene. Chloroxanthin + S-Adenosyl-L-methionine <=> 3,4-Dihydrospheroidene + S-Adenosyl-L-homocysteine (R07533, EC 2.1.1.210). Catalysed by demethylspheroidene O-methyltransferase: H2LOC_006870.
* Demethylspheroidene <=> Spheroidene. Demethylspheroidene + S-Adenosyl-L-methionine <=> Spheroidene + S-Adenosyl-L-homocysteine (R07535, EC 2.1.1.210). Catalysed by demethylspheroidene O-methyltransferase: H2LOC_006870.
* Dimethylallyl diphosphate <=> tRNA containing 6-isopentenyladenosine. Dimethylallyl diphosphate + tRNA adenine <=> Diphosphate + tRNA containing 6-isopentenyladenosine (R01122, EC 2.5.1.75). Catalysed by tRNA dimethylallyltransferase: miaA (H2LOC_019330).
* Dimethylallyl diphosphate <=> 1-Hydroxy-2-methyl-2-butenyl 4-diphosphate. Dimethylallyl diphosphate + 2 Oxidized ferredoxin + H2O <=> 1-Hydroxy-2-methyl-2-butenyl 4-diphosphate + 2 Reduced ferredoxin + 2 H+ (R08210, EC 1.17.7.4). Catalysed by 4-hydroxy-3-methylbut-2-en-1-yl diphosphate reductase: ispH.
* Menaquinone <=> Menaquinol. Menaquinone + H+ + NADH <=> Menaquinol + NAD+ (R02964, EC 1.6.5.2). Catalysed by NAD(P)H dehydrogenase (quinone): H2LOC_003450.
* Phylloquinol <=> Phylloquinone. Phylloquinone + NADH + H+ <=> Phylloquinol + NAD+ (R03816, EC 1.6.5.2). Catalysed by NAD(P)H dehydrogenase (quinone): H2LOC_003450.
* 2-Oxoglutarate <=> Succinyl-CoA. 2-Oxoglutarate + CoA + NAD+ <=> Succinyl-CoA + CO2 + NADH + H+ (R08549, EC 1.2.1.105). Catalysed by 2-oxoglutarate dehydrogenase E1 component: H2LOC_017570; dihydrolipoyl dehydrogenase: lpdA, H2LOC_015770; 2-oxoglutarate dehydrogenase E2 component (dihydrolipoamide succinyltransferase): odhB (H2LOC_017565).
* L-Glutamate <=> 2-Oxoglutarate. 2 L-Glutamate + NADP+ <=> L-Glutamine + 2-Oxoglutarate + NADPH + H+ (R00114, EC 1.4.1.13). Catalysed by glutamate synthase (NADPH) small chain: gltD (H2LOC_004765).
* L-Glutamate <=> L-Glutamyl 5-phosphate. ATP + L-Glutamate <=> ADP + L-Glutamyl 5-phosphate (R00239, EC 2.7.2.11). Catalysed by glutamate 5-kinase: H2LOC_003855.
* L-Glutamate <=> N-Acetyl-L-glutamate. Acetyl-CoA + L-Glutamate <=> CoA + N-Acetyl-L-glutamate (R00259, EC 2.3.1.1). Catalysed by glutamate N-acetyltransferase / amino-acid N-acetyltransferase: argJ (H2LOC_016765).
* N-Acetyl-L-glutamate <=> N-Acetyl-L-glutamate 5-phosphate. ATP + N-Acetyl-L-glutamate <=> ADP + N-Acetyl-L-glutamate 5-phosphate (R02649, EC 2.7.2.8). Catalysed by acetylglutamate kinase: argB (H2LOC_020240).
* L-Glutamate + L-Aspartate 4-semialdehyde <=> 2-Oxoglutarate + L-2,4-Diaminobutanoate (R06977, EC 2.6.1.76). Catalysed by diaminobutyrate-2-oxoglutarate transaminase: H2LOC_013830.
* Uroporphyrinogen I <=> Coproporphyrinogen I. Uroporphyrinogen I <=> Coproporphyrinogen I + 4 CO2 (R04972, EC 4.1.1.37). Catalysed by uroporphyrinogen decarboxylase: H2LOC_016060.
* Heme <=> Heme O. Heme + H2O + trans,trans-Farnesyl diphosphate <=> Heme O + Diphosphate (R07411, EC 2.5.1.141). Catalysed by heme o synthase: H2LOC_019645.
* Heme O <=> Heme A. Heme O + H2O + 2 Acceptor <=> Heme A + 2 Reduced acceptor (R07412, EC 1.17.99.9). Catalysed by heme a synthase: H2LOC_008645.
* Heme <=> Biliverdin-IX-delta. Heme + 3 Reduced acceptor + 3 Oxygen <=> Biliverdin-IX-delta + CO + Fe2+ + 3 Acceptor + 3 H2O (R11816, EC 1.14.99.58). Catalysed by heme oxygenase (biliverdin-IX-beta and delta-forming): H2LOC_011875.
* 3-Phospho-D-glycerate <=> 3-Phospho-D-glyceroyl phosphate. ATP + 3-Phospho-D-glycerate <=> ADP + 3-Phospho-D-glyceroyl phosphate (R01512, EC 2.7.2.3). Catalysed by phosphoglycerate kinase: pgk (H2LOC_007715).
* 3-Phospho-D-glycerate <=> 3-Phosphonooxypyruvate. 3-Phospho-D-glycerate + NAD+ <=> 3-Phosphonooxypyruvate + NADH + H+ (R01513, EC 1.1.1.95). Catalysed by D-3-phosphoglycerate dehydrogenase / 2-oxoglutarate reductase: H2LOC_018530.
* L-Serine <=> O-Phospho-L-serine. O-Phospho-L-serine + H2O <=> L-Serine + Orthophosphate (R00582, EC 3.1.3.3). Catalysed by phosphoserine phosphatase: serB (H2LOC_019325).
* O-Phospho-L-serine <=> 3-Phosphonooxypyruvate. O-Phospho-L-serine + 2-Oxoglutarate <=> 3-Phosphonooxypyruvate + L-Glutamate (R04173, EC 2.6.1.52). Catalysed by phosphoserine aminotransferase: H2LOC_018535.
* L-Cystathionine <=> L-Homocysteine. L-Cystathionine + H2O <=> L-Homocysteine + Ammonia + Pyruvate (R01286, EC 4.4.1.13). Catalysed by cysteine-S-conjugate beta-lyase: metC (H2LOC_004165).
* L-Homocysteine <=> L-Methionine. 5-Methyltetrahydrofolate + L-Homocysteine <=> Tetrahydrofolate + L-Methionine (R00946, EC 2.1.1.13). Catalysed by 5-methyltetrahydrofolate--homocysteine methyltransferase: metH (H2LOC_016250).
* 2-(2'-Methylthio)ethylmalic acid <=> 3-(2'-Methylthio)ethylmalic acid (R08620, EC 4.2.1.170). Catalysed by 3-isopropylmalate/(R)-2-methylmalate dehydratase large subunit: leuC.
* 2-Oxo-5-methylthiopentanoic acid <=> Homomethionine. 2-Oxo-5-methylthiopentanoic acid + L-Amino acid <=> Homomethionine + 2-Oxo acid (R08622, EC 2.6.1.-). Catalysed by branched-chain amino acid aminotransferase: H2LOC_004090, H2LOC_016165.
* L-Homocysteine <=> L-Methionine. S-Methyl-L-methionine + L-Homocysteine <=> 2 L-Methionine (R11063, EC 2.1.1.10). Catalysed by homocysteine S-methyltransferase: H2LOC_004485.
* D-Glycerate <=> 2-Phospho-D-glycerate. D-Glycerate + ATP <=> 2-Phospho-D-glycerate + ADP (R08572, EC 2.7.1.165). Catalysed by glycerate 2-kinase: H2LOC_011790.
* 2-Phospho-D-glycerate <=> Phosphoenolpyruvate. 2-Phospho-D-glycerate <=> Phosphoenolpyruvate + H2O (R00658, EC 4.2.1.11). Catalysed by enolase 1/2/3: H2LOC_020260, H2LOC_020790.
* 2-Phospho-D-glycerate <=> 3-Phospho-D-glycerate (R01518, EC 5.4.2.11). Catalysed by 2,3-bisphosphoglycerate-dependent phosphoglycerate mutase: H2LOC_002740, H2LOC_005565; 2,3-bisphosphoglycerate-dependent phosphoglycerate mutase: H2LOC_003155.
* Ammonia <=> L-Glutamine. L-Glutamine + H2O <=> L-Glutamate + Ammonia (R00256, EC 3.5.1.2, 6.3.5.5). Catalysed by carbamoyl-phosphate synthase large subunit: carB; carbamoyl-phosphate synthase small subunit: carA; phosphoribosylformylglycinamidine synthase subunit PurQ / glutaminase: purQ (H2LOC_007495).
* L-Proline <=> (S)-1-Pyrroline-5-carboxylate. L-Proline + NAD+ <=> (S)-1-Pyrroline-5-carboxylate + NADH + H+ (R01248, EC 1.5.1.2). Catalysed by pyrroline-5-carboxylate reductase: H2LOC_005890.
* L-Proline <=> (S)-1-Pyrroline-5-carboxylate. L-Proline + NADP+ <=> (S)-1-Pyrroline-5-carboxylate + NADPH + H+ (R01251, EC 1.5.1.2). Catalysed by pyrroline-5-carboxylate reductase: H2LOC_005890.
* L-Proline <=> (S)-1-Pyrroline-5-carboxylate. L-Proline + Quinone <=> (S)-1-Pyrroline-5-carboxylate + Hydroquinone (R01253, EC 1.5.5.2). Catalysed by RHH-type transcriptional regulator, proline utilization regulon repressor / proline dehydrogenase / delta 1-pyrroline-5-carboxylate dehydrogenase: putA (H2LOC_007640).
* ATP + Glycerol <=> ADP + sn-Glycerol 3-phosphate (R00847, EC 2.7.1.30). Catalysed by glycerol kinase: glpK (H2LOC_011490).
* CDP-diacylglycerol <=> Phosphatidylserine. CDP-diacylglycerol + L-Serine <=> CMP + Phosphatidylserine (R01800, EC 2.7.8.8). Catalysed by CDP-diacylglycerol---serine O-phosphatidyltransferase: pssA (H2LOC_019765).
* Phosphatidylserine <=> Phosphatidylethanolamine. Phosphatidylserine <=> Phosphatidylethanolamine + CO2 (R02055, EC 4.1.1.65). Catalysed by phosphatidylserine decarboxylase: H2LOC_019770.
* Phosphatidate <=> CDP-diacylglycerol. CTP + Phosphatidate <=> Diphosphate + CDP-diacylglycerol (R01799, EC 2.7.7.41). Catalysed by phosphatidate cytidylyltransferase: H2LOC_005405, H2LOC_006900.
